Pathway: Degradation of aromatic compounds - Xanthomonas medicagonis
KEGG pathway xmd01220
Organism: Xanthomonas medicagonis (Prokaryotes > Bacteria > other Gammaproteobacteria > Xanthomonas)
The steps and any description are KEGG's general ones. This genome's genes are matched to them by orthology.
Only part of this genome's gene assignments is listed here.
Class: Pathway map

Microorganisms are known to be capable of degrading diverse chemical substances including man-made chemicals in the environment that are mostly aromatic compounds. This diagram illustrates combination patterns of reaction modules for biodegradation of aromatic compounds, consisting of three main types of ring dihydroxylation modules, followed by meta- or ortho-cleavage modules, together with an optional preprocessing module for converting methyl group to carboxyl group on the aromatic ring.

## Reactions
* 2-Hydroxy-2,4-pentadienoate => 4-Hydroxy-2-oxopentanoate. 2-Hydroxy-2,4-pentadienoate + H2O <=> 4-Hydroxy-2-oxopentanoate (R02601, EC 4.2.1.80). Catalysed by 2-keto-4-pentenoate hydratase: AB3X07_00535.
* p-Tolualdehyde => Toluate. p-Tolualdehyde + NADP+ + H2O <=> Toluate + NADPH + H+ (R05289, EC 1.2.1.28). Catalysed by benzaldehyde dehydrogenase (NAD): AB3X07_02380.
* 2-Methylbenzaldehyde => o-Toluate. 2-Methylbenzaldehyde + NADP+ + H2O <=> o-Toluate + NADPH + H+ (R05663, EC 1.2.1.28). Catalysed by benzaldehyde dehydrogenase (NAD): AB3X07_02380.
* 3-Methylbenzaldehyde => m-Methylbenzoate. 3-Methylbenzaldehyde + NADP+ + H2O <=> m-Methylbenzoate + NADPH + H+ (R05664, EC 1.2.1.28). Catalysed by benzaldehyde dehydrogenase (NAD): AB3X07_02380.
* 2-Oxo-2,3-dihydrofuran-5-acetate => 3-Oxoadipate. 2-Oxo-2,3-dihydrofuran-5-acetate + H2O <=> 3-Oxoadipate (R02991, EC 3.1.1.24). Catalysed by 3-oxoadipate enol-lactonase: pcaD (AB3X07_01780).
* Benzaldehyde => Benzoate. Benzaldehyde + NAD+ + H2O <=> Benzoate + NADH + H+ (R01419, EC 1.2.1.28). Catalysed by benzaldehyde dehydrogenase (NAD): AB3X07_02380.
* 3,4-Dihydroxybenzoate => 3-Carboxy-cis,cis-muconate. 3,4-Dihydroxybenzoate + Oxygen <=> 3-Carboxy-cis,cis-muconate (R01631, EC 1.13.11.3). Catalysed by protocatechuate 3,4-dioxygenase, alpha subunit: pcaG (AB3X07_02445); protocatechuate 3,4-dioxygenase, beta subunit: pcaH (AB3X07_02440).
* 3-Carboxy-cis,cis-muconate => 2-Carboxy-2,5-dihydro-5-oxofuran-2-acetate. 2-Carboxy-2,5-dihydro-5-oxofuran-2-acetate <=> 3-Carboxy-cis,cis-muconate (R03307, EC 5.5.1.2). Catalysed by 3-carboxy-cis,cis-muconate cycloisomerase: AB3X07_02450.
* 2-Carboxy-2,5-dihydro-5-oxofuran-2-acetate => 2-Oxo-2,3-dihydrofuran-5-acetate. 2-Carboxy-2,5-dihydro-5-oxofuran-2-acetate <=> 2-Oxo-2,3-dihydrofuran-5-acetate + CO2 (R03470, EC 4.1.1.44). Catalysed by 4-carboxymuconolactone decarboxylase: pcaC (AB3X07_02455), AB3X07_02630.
* 4-Hydroxybenzoate => 3,4-Dihydroxybenzoate. 4-Hydroxybenzoate + Oxygen + NADPH + H+ <=> 3,4-Dihydroxybenzoate + NADP+ + H2O (R01298, EC 1.14.13.2). Catalysed by p-hydroxybenzoate 3-monooxygenase: pobA (AB3X07_02405).
* 3-Hydroxybenzaldehyde => 3-Hydroxybenzoate. 3-Hydroxybenzaldehyde + NAD+ + H2O <=> 3-Hydroxybenzoate + NADH + H+ (R07667, EC 1.2.1.28). Catalysed by benzaldehyde dehydrogenase (NAD): AB3X07_02380.
* epsilon-Caprolactone => 6-Hydroxyhexanoic acid. epsilon-Caprolactone + H2O <=> 6-Hydroxyhexanoic acid (R03751, EC 3.1.1.17). Catalysed by gluconolactonase: AB3X07_22615.
* 1-Hydroxymethylnaphthalene => 1-Naphthaldehyde. 1-Hydroxymethylnaphthalene + NAD+ <=> 1-Naphthaldehyde + NADH + H+ (R06917, EC 1.1.1.1). Catalysed by S-(hydroxymethyl)glutathione dehydrogenase / alcohol dehydrogenase: AB3X07_04035, AB3X07_04535; alcohol dehydrogenase, propanol-preferring: adhP (AB3X07_00200).
* (2-Naphthyl)methanol => 2-Naphthaldehyde. (2-Naphthyl)methanol + NAD+ <=> 2-Naphthaldehyde + NADH + H+ (R06927, EC 1.1.1.1). Catalysed by S-(hydroxymethyl)glutathione dehydrogenase / alcohol dehydrogenase: AB3X07_04035, AB3X07_04535; alcohol dehydrogenase, propanol-preferring: adhP.
